PWY-8275 in an organism or community that the file does not name
Subsystem of B_wexlerae (DriesClose/Validation-PaRMMoSaHN), a genome-scale metabolic model of an organism or community that the file does not name. It holds 3 reactions and 1 gene.

reaction | equation | compartment | EC | gene rule | PMID
pyruvate ferredoxin oxidoreductase | H+ + CO2 + Acetyl-CoA + 2 Reducedferredoxin <=> Pyruvate + CoA + 2 Oxidizedferredoxin | cytosol | 1.2.7.1, 1.2.7.2 | - | -
PDH2 | 2 H+ + Pyruvate + FMN + CoA => CO2 + Acetyl-CoA + FMNH2 | cytosol | 1.2.7.1, 1.2.7.2 | - | -
2-oxobutanoate:ferredoxin 2-oxidoreductase (CoA-propionylating) | CoA + 2-Oxobutyrate + 2 Oxidizedferredoxin => H+ + CO2 + Propionyl-CoA + 2 Reducedferredoxin | cytosol | 1.2.7.1, 1.2.7.2 | KMAKEL_18900 | -